bin19.mdl (vicru93/Community-scale-metabolic-modelling-in-AD): Carbon fixation in photosynthetic organisms
Organism: an organism or community that the file does not name
3 reactions and 4 genes.
The model file names no subsystems; reactions are grouped by the subsystem or pathway that their identifiers have in BiGG, VMH, KEGG or MetaCyc, so a group may be only a fragment of its pathway.

1. Sedoheptulose 1,7-bisphosphate D-glyceraldehyde-3-phosphate-lyase (rxn01334_c0), EC 4.1.2.13, 4.1.2.-
   Sedoheptulose 1,7-bisphosphate ⇌ Glycerone-phosphate + D-Erythrose4-phosphate  (cytosol)
   Genes: bin19.fa_assembly.RAST.CDS.447 and bin19.fa_assembly.RAST.CDS.447_mRNA

2. D-Fructose 6-phosphate:D-glyceraldehyde-3-phosphate glycolaldehyde transferase (rxn00785_c0), EC 2.2.1.1
   D-fructose-6-phosphate + Glyceraldehyde3-phosphate ⇌ D-Xylulose5-phosphate + D-Erythrose4-phosphate  (cytosol)
   Genes: bin19.fa_assembly.RAST.CDS.1127 and bin19.fa_assembly.RAST.CDS.1127_mRNA

3. D-fructose-6-phosphate D-erythrose-4-phosphate-lyase (adding phosphate; acetyl-phosphate-forming) (rxn00548_c0), EC 4.1.2.22
   H2O + Acetylphosphate + D-Erythrose4-phosphate → Phosphate + D-fructose-6-phosphate  (cytosol)

Genes: bin19.fa_assembly.RAST.CDS.447, bin19.fa_assembly.RAST.CDS.447_mRNA, bin19.fa_assembly.RAST.CDS.1127, bin19.fa_assembly.RAST.CDS.1127_mRNA